Pyrimidine catabolism in Granulicatella adiacens ATCC 49175
Subsystem of AGORA 1.03 Granulicatella adiacens ATCC 49175, a genome-scale metabolic model of Granulicatella adiacens ATCC 49175. It holds 9 reactions and 5 genes.

- dCTP + 2 H2O -> dUMP + Ammonium + Diphosphate in the cytosol. dCTP aminohydrolase (dUMP-forming), encoded by g.2710.peg.293.
- dUMP + H2O -> Deoxyuridine + phosphate in the cytosol. 5-Nucleotidase (dUMP) (EC 3.1.3.5, 3.1.3.89), no gene assigned.
- Deoxycytidine + H2O + H+ -> Deoxyuridine + Ammonium in the cytosol. Deoxycytidine Deaminase (EC 3.5.4.5), encoded by g.2710.peg.293 or g.2710.peg.1706.
- dUTP + H2O -> dUMP + H+ + Diphosphate in the cytosol. DUTP Diphosphatase (EC 3.6.1.-, 3.6.1.23, 3.6.1.9), encoded by g.2710.peg.881 or g.2710.peg.1718.
- H2O + UMP -> phosphate + Uridine in the cytosol. 5-Nucleotidase (UMP) (EC 3.1.3.5), no gene assigned.
- phosphate + Uridine <-> alpha-D-Ribose 1-phosphate + uracil in the cytosol. Pyrimidine-Nucleoside Phosphorylase (Uracil) (EC 2.4.2.2, 2.4.2.3), encoded by g.2710.peg.1657.
- CMP + H2O -> Cytidine + phosphate in the cytosol. 5-Nucleotidase (CMP) (EC 3.1.3.5, 3.1.3.91), no gene assigned.
- Cytidine + H2O + H+ -> Ammonium + Uridine in the cytosol. Cytidine Deaminase (EC 3.5.4.5), encoded by g.2710.peg.293 or g.2710.peg.1706.
- dTMP + H2O -> phosphate + Thymidine in the cytosol. 5-Nucleotidase (dTMP) (EC 3.1.3.35, 3.1.3.5, 3.1.3.89), no gene assigned.

Genes: g.2710.peg.293, g.2710.peg.1706, g.2710.peg.881, g.2710.peg.1718, g.2710.peg.1657